A KEGG organism pathway
Organism: Paenibacillus sp. lzh-N1 (Prokaryotes > Bacteria > Bacilli > Paenibacillus)
Projected from a reference pathway through KEGG orthologs, so not all of it need apply to this organism.
Only part of this genome's gene assignments is listed here.

## Genes
  C0638_10710: NAD-dependent DNA ligase LigA [K01972; EC 6.5.1.2]
  holB (C0638_07650): DNA polymerase III subunit delta' [K02341; EC 2.7.7.7]
  xseB (C0638_17990): exodeoxyribonuclease VII small subunit [K03602; EC 3.1.11.6]
  C0638_23790: helicase [K03657; EC 5.6.2.4]
  recJ (C0638_14310): single-stranded-DNA-specific exonuclease [K07462; EC 3.1.-.-]

The pathway described above: Mismatch repair - Paenibacillus sp. lzh-N1
KEGG pathway plzh03430
Class: Genetic Information Processing > Replication and repair
